One subsystem of BT (cumbof/muODE), a genome-scale metabolic model of an organism or community that the file does not name: 6 reactions and 3 genes.

1. L-Leucine:2-oxoglutarate aminotransferase, EC 2.6.1.42
   2-Oxoglutarate + L-Leucine <=> L-Glutamate + 4MOP  (cytosol)
   Genes: CP092641_1_1786
   KEGG R01090; MetaNetX MNXR96229

2. L-Valine:2-oxoglutarate aminotransferase, EC 2.6.1.42
   2-Oxoglutarate + L-Valine <=> L-Glutamate + 3-Methyl-2-oxobutanoate  (cytosol)
   Genes: CP092641_1_1786
   KEGG R01214; MetaNetX MNXR96230

3. L-Isoleucine:2-oxoglutarate aminotransferase, EC 2.6.1.42
   2-Oxoglutarate + L-Isoleucine <=> L-Glutamate + 3MOP  (cytosol)
   Genes: CP092641_1_1786
   KEGG R02199; MetaNetX MNXR96228

4. (S)-3-methyl-2-oxopentanoate:NAD+ 2-oxidoreductase (CoA-methylbutanoylating), EC 1.2.1.25
   NAD + CoA + 3MOP => CO2 + NADH + 2-Methylbutyryl-CoA  (cytosol)
   Genes: CP092641_1_3022 or CP092641_1_3023
   MetaNetX MNXR102174

5. 3-methyl-2-oxobutanoate:NAD+ oxidoreductase (CoA-mehtylpropanoylating), EC 1.2.1.25
   NAD + CoA + 3-Methyl-2-oxobutanoate => CO2 + NADH + Isobutyryl-CoA  (cytosol)
   Genes: CP092641_1_3022 or CP092641_1_3023
   KEGG R01210; MetaNetX MNXR102173

6. 4-methyl-2-oxopentanoate:NAD+ oxidoreductase (CoA-mehtylpropanoylating), EC 1.2.1.25
   NAD + CoA + 4MOP => CO2 + NADH + Isovaleryl-CoA  (cytosol)
   Genes: CP092641_1_3022 or CP092641_1_3023
   KEGG R01651; MetaNetX MNXR102172

Genes: CP092641_1_1786, CP092641_1_3022, CP092641_1_3023

Subsystem: L-isoleucine degradation I